Pathway: Biosynthesis of cofactors - Nocardia farcinica NCTC11134 (part 2 of 2)
KEGG pathway nfr01240
Organism: Nocardia farcinica NCTC11134 (Prokaryotes > Bacteria > Actinomycetota > Nocardia)
The steps and any description are KEGG's general ones. This genome's genes are matched to them by orthology.
Only part of this genome's gene assignments is listed here.

## Menaquinone biosynthesis, chorismate (+ polyprenyl-PP) => menaquinol (module M00116, partly present)
(5) 2-Succinylbenzoate => 2-Succinylbenzoyl-CoA. ATP + 2-Succinylbenzoate + CoA <=> AMP + Diphosphate + 2-Succinylbenzoyl-CoA (R04030, EC 6.2.1.26). Catalysed by o-succinylbenzoate---CoA ligase: menE_2 (ERS450000_04745).
(6) 2-Succinylbenzoyl-CoA => 1,4-Dihydroxy-2-naphthoyl-CoA. 2-Succinylbenzoyl-CoA <=> 1,4-Dihydroxy-2-naphthoyl-CoA + H2O (R07263, EC 4.1.3.36). Catalysed by naphthoate synthase: menB_3 (ERS450000_04749).
(7) 1,4-Dihydroxy-2-naphthoyl-CoA => 1,4-Dihydroxy-2-naphthoate. 1,4-Dihydroxy-2-naphthoyl-CoA + H2O <=> 1,4-Dihydroxy-2-naphthoate + CoA (R07262, EC 3.1.2.28). Catalysed by 1,4-dihydroxy-2-naphthoyl-CoA hydrolase: ERS450000_01572.
(8) 1,4-Dihydroxy-2-naphthoate + all-trans-Polyprenyl diphosphate => Demethylmenaquinol. all-trans-Polyprenyl diphosphate + 1,4-Dihydroxy-2-naphthoate <=> Demethylmenaquinol + Diphosphate + CO2 (R10757, EC 2.5.1.74). Catalysed by 1,4-dihydroxy-2-naphthoate polyprenyltransferase: menA (ERS450000_04740).
(9) Demethylmenaquinol => Menaquinol. Demethylmenaquinol + S-Adenosyl-L-methionine <=> Menaquinol + S-Adenosyl-L-homocysteine (R09736, EC 2.1.1.163). Catalysed by demethylmenaquinone methyltransferase / 2-methoxy-6-polyprenyl-1,4-benzoquinol methylase: ubiE_6 (ERS450000_04759).

## Riboflavin biosynthesis, plants and bacteria, GTP => riboflavin/FMN/FAD (module M00125, partly present)
(1) GTP => 2,5-Diamino-6-(5-phospho-D-ribosylamino)pyrimidin-4(3H)-one. GTP + 4 H2O <=> Formate + 2,5-Diamino-6-(5-phospho-D-ribosylamino)pyrimidin-4(3H)-one + 2 Orthophosphate (R00425, EC 3.5.4.25). Catalysed by GTP cyclohydrolase II: ribA (ERS450000_01181); 3,4-dihydroxy 2-butanone 4-phosphate synthase / GTP cyclohydrolase II: ribBA (ERS450000_00456).
(2) 2,5-Diamino-6-(5-phospho-D-ribosylamino)pyrimidin-4(3H)-one => 5-Amino-6-(5'-phosphoribosylamino)uracil. Reaction R03459.
(3) 5-Amino-6-(5'-phosphoribosylamino)uracil => 5-Amino-6-(5'-phospho-D-ribitylamino)uracil. Reaction R03458.
(4) 5-Amino-6-(5'-phospho-D-ribitylamino)uracil => 5-Amino-6-(1-D-ribitylamino)uracil. Reaction R07280.
(5) New starting compound: D-Ribulose 5-phosphate => L-3,4-Dihydroxybutan-2-one 4-phosphate. D-Ribulose 5-phosphate <=> L-3,4-Dihydroxybutan-2-one 4-phosphate + Formate (R07281, EC 4.1.99.12). Catalysed by 3,4-dihydroxy 2-butanone 4-phosphate synthase / GTP cyclohydrolase II: ribBA.
(6) 5-Amino-6-(1-D-ribitylamino)uracil + L-3,4-Dihydroxybutan-2-one 4-phosphate => 6,7-Dimethyl-8-(D-ribityl)lumazine. 5-Amino-6-(1-D-ribitylamino)uracil + L-3,4-Dihydroxybutan-2-one 4-phosphate <=> 6,7-Dimethyl-8-(D-ribityl)lumazine + 2 H2O + Orthophosphate (R04457, EC 2.5.1.78). Catalysed by 6,7-dimethyl-8-ribityllumazine synthase: ribH (ERS450000_00457), ribH2 (ERS450000_02489).
(7) 6,7-Dimethyl-8-(D-ribityl)lumazine => Riboflavin. 2 6,7-Dimethyl-8-(D-ribityl)lumazine <=> Riboflavin + 5-Amino-6-(1-D-ribitylamino)uracil (R00066, EC 2.5.1.9). Catalysed by riboflavin synthase: ribE (ERS450000_00455).
(8) Riboflavin => FMN. ATP + Riboflavin <=> ADP + FMN (R00549, EC 2.7.1.26). Catalysed by riboflavin kinase / FMN adenylyltransferase: ribF (ERS450000_00007).
(9) FMN => FAD. ATP + FMN <=> Diphosphate + FAD (R00161, EC 2.7.7.2). Catalysed by riboflavin kinase / FMN adenylyltransferase: ribF.

## De novo pyrimidine biosynthesis, glutamine (+ PRPP) => UMP (module M00051, partly present)
(1) L-Glutamine => Carbamoyl phosphate. 2 ATP + L-Glutamine + HCO3- + H2O <=> 2 ADP + Orthophosphate + L-Glutamate + Carbamoyl phosphate (R00575, EC 6.3.5.5). Catalysed by carbamoyl-phosphate synthase large subunit: carB (ERS450000_00436); carbamoyl-phosphate synthase small subunit: carA (ERS450000_00435).
(2) Carbamoyl phosphate => N-Carbamoyl-L-aspartate. Carbamoyl phosphate + L-Aspartate <=> Orthophosphate + N-Carbamoyl-L-aspartate (R01397, EC 2.1.3.2). Catalysed by aspartate carbamoyltransferase catalytic subunit: pyrB (ERS450000_00432).
(3) N-Carbamoyl-L-aspartate => (S)-Dihydroorotate. (S)-Dihydroorotate + H2O <=> N-Carbamoyl-L-aspartate (R01993, EC 3.5.2.3). Catalysed by dihydroorotase: pyrC (ERS450000_00433).
(4) (S)-Dihydroorotate => Orotate. (S)-Dihydroorotate + Quinone <=> Orotate + Hydroquinone (R01868, EC 1.3.5.2). Catalysed by dihydroorotate dehydrogenase: pyrD (ERS450000_01178).
(5) Orotate + 5-Phospho-alpha-D-ribose 1-diphosphate => Orotidine 5'-phosphate. Orotidine 5'-phosphate + Diphosphate <=> Orotate + 5-Phospho-alpha-D-ribose 1-diphosphate (R01870, EC 2.4.2.10). Catalysed by orotate phosphoribosyltransferase: pyrE (ERS450000_04470).
(6) Orotidine 5'-phosphate => UMP. Orotidine 5'-phosphate <=> UMP + CO2 (R00965, EC 4.1.1.23). Catalysed by orotidine-5'-phosphate decarboxylase: ERS450000_00437.

## Thiamine biosynthesis, prokaryotes, AIR (+ DXP/glycine) => TMP/TPP (module M00895, partly present)
(1) Sulfur-carrier protein => Adenylyl-[sulfur-carrier protein]. Reaction R07459.
(2) Adenylyl-[sulfur-carrier protein] => Thiocarboxy-[sulfur-carrier protein]. [Enzyme]-S-sulfanylcysteine + Adenylyl-[sulfur-carrier protein] + Reduced acceptor <=> AMP + Thiocarboxy-[sulfur-carrier protein] + [Enzyme]-cysteine + Acceptor (R07461, EC 2.8.1.4). Catalysed by tRNA uracil 4-sulfurtransferase: thiI (ERS450000_02086).
(3) New starting compound: Glycine => Iminoglycine. Glycine + Oxygen <=> Iminoglycine + Hydrogen peroxide (R07463, EC 1.4.3.19). Catalysed by glycine oxidase: thiO (ERS450000_04532).
(4) 1-Deoxy-D-xylulose 5-phosphate + Iminoglycine + Thiocarboxy-[sulfur-carrier protein] => 2-[(2R,5Z)-2-Carboxy-4-methylthiazol-5(2H)-ylidene]ethyl phosphate. 1-Deoxy-D-xylulose 5-phosphate + Iminoglycine + Thiocarboxy-[sulfur-carrier protein] <=> 2-[(2R,5Z)-2-Carboxy-4-methylthiazol-5(2H)-ylidene]ethyl phosphate + Sulfur-carrier protein + 2 H2O (R10247, EC 2.8.1.10). Catalysed by thiazole synthase: thiG (ERS450000_04534).
(5) 2-[(2R,5Z)-2-Carboxy-4-methylthiazol-5(2H)-ylidene]ethyl phosphate => 2-(2-Carboxy-4-methylthiazol-5-yl)ethyl phosphate. Reaction R09977.
(6) New starting compound: Aminoimidazole ribotide => 4-Amino-2-methyl-5-(phosphooxymethyl)pyrimidine. Reaction R03472.
(7) 4-Amino-2-methyl-5-(phosphooxymethyl)pyrimidine => 4-Amino-5-hydroxymethyl-2-methylpyrimidine diphosphate. ATP + 4-Amino-2-methyl-5-(phosphooxymethyl)pyrimidine <=> ADP + 4-Amino-5-hydroxymethyl-2-methylpyrimidine diphosphate (R04509, EC 2.7.4.7). Catalysed by hydroxymethylpyrimidine/phosphomethylpyrimidine kinase: thiD (ERS450000_04556).
(8) 4-Amino-5-hydroxymethyl-2-methylpyrimidine diphosphate + 2-(2-Carboxy-4-methylthiazol-5-yl)ethyl phosphate => Thiamin monophosphate. 4-Amino-5-hydroxymethyl-2-methylpyrimidine diphosphate + 2-(2-Carboxy-4-methylthiazol-5-yl)ethyl phosphate <=> Thiamin monophosphate + Diphosphate + CO2 (R10712, EC 2.5.1.3). Catalysed by thiamine-phosphate pyrophosphorylase: thiE (ERS450000_04531).
(9) Thiamin monophosphate => Thiamin diphosphate. ATP + Thiamin monophosphate <=> ADP + Thiamin diphosphate (R00617, EC 2.7.4.16). Catalysed by thiamine-monophosphate kinase: thiL (ERS450000_05714).

## Molybdenum cofactor biosynthesis, GTP => molybdenum cofactor (module M00880, partly present)
(1) GTP => (8S)-3',8-Cyclo-7,8-dihydroguanosine 5'-triphosphate. GTP + S-Adenosyl-L-methionine + Reduced acceptor <=> (8S)-3',8-Cyclo-7,8-dihydroguanosine 5'-triphosphate + 5'-Deoxyadenosine + L-Methionine + Acceptor (R09394, EC 4.1.99.22). Catalysed by GTP 3',8-cyclase: moaA_3 (ERS450000_05599), moaA_4 (ERS450000_06118).
(2) (8S)-3',8-Cyclo-7,8-dihydroguanosine 5'-triphosphate => Precursor Z. (8S)-3',8-Cyclo-7,8-dihydroguanosine 5'-triphosphate + H2O <=> Precursor Z + Diphosphate (R11372, EC 4.6.1.17). Catalysed by cyclic pyranopterin monophosphate synthase: moaC (ERS450000_05597).
(3) Precursor Z => Molybdopterin. Precursor Z + 2 Thiocarboxy-[sulfur-carrier protein] <=> Molybdopterin + 2 Sulfur-carrier protein (R09395, EC 2.8.1.12). Catalysed by molybdopterin synthase catalytic subunit: moaE1 (ERS450000_05596).
(4) Molybdopterin => Adenylated molybdopterin. Reaction R09726.
(5) Adenylated molybdopterin => Molybdoenzyme molybdenum cofactor. Adenylated molybdopterin + Molybdate <=> Molybdoenzyme molybdenum cofactor + AMP + H2O (R09735, EC 2.10.1.1). Catalysed by molybdopterin molybdotransferase: moeA_1 (ERS450000_04952), moeA_3 (ERS450000_05598).

## C1-unit interconversion, prokaryotes (module M00140, partly present)
(1) Tetrahydrofolate => 5,10-Methylenetetrahydrofolate. 5,10-Methylenetetrahydrofolate + Glycine + H2O <=> Tetrahydrofolate + L-Serine (R00945, EC 2.1.2.1). Catalysed by glycine hydroxymethyltransferase: glyA1 (ERS450000_05103).
(2) 5,10-Methylenetetrahydrofolate <=> 5,10-Methenyltetrahydrofolate. 5,10-Methylenetetrahydrofolate + NADP+ <=> 5,10-Methenyltetrahydrofolate + NADPH (R01220, EC 1.5.1.5). Catalysed by methylenetetrahydrofolate dehydrogenase (NADP+) / methenyltetrahydrofolate cyclohydrolase: folD (ERS450000_00617).
(3) 5,10-Methenyltetrahydrofolate <=> 10-Formyltetrahydrofolate. 5,10-Methenyltetrahydrofolate + H2O <=> 10-Formyltetrahydrofolate + H+ (R01655, EC 3.5.4.9). Catalysed by methylenetetrahydrofolate dehydrogenase (NADP+) / methenyltetrahydrofolate cyclohydrolase: folD; methenyltetrahydrofolate cyclohydrolase: fchA (ERS450000_00622).
(4) 10-Formyltetrahydrofolate => Tetrahydrofolate. Reaction R00943.

## Further reactions
  Cobalt-sirohydrochlorin => Cobalt-factor III. Cobalt-sirohydrochlorin + S-Adenosyl-L-methionine <=> Cobalt-factor III + S-Adenosyl-L-homocysteine (R05808, EC 2.1.1.151). Catalysed by precorrin-2 C20-methyltransferase / precorrin-3B C17-methyltransferase: cobI.
  Cobalt-precorrin 4 => Cobalt-precorrin 5A. Cobalt-precorrin 4 + S-Adenosyl-L-methionine <=> Cobalt-precorrin 5A + S-Adenosyl-L-homocysteine (R05810, EC 2.1.1.271). Catalysed by precorrin-4/cobalt-precorrin-4 C11-methyltransferase: cobM.
  Cobalt-precorrin 5A => Cobalt-precorrin 5B. Cobalt-precorrin 5A + H2O <=> Cobalt-precorrin 5B + Acetaldehyde (R07772, EC 3.7.1.12). Catalysed by cobalt-precorrin 5A hydrolase: ERS450000_05834.
  Cobalt-precorrin 6 => Cobalt-dihydro-precorrin 6. Cobalt-precorrin 6 + NADH + H+ <=> Cobalt-dihydro-precorrin 6 + NAD+ (R05812, EC 1.3.1.106). Catalysed by precorrin-6A/cobalt-precorrin-6A reductase: cobK.
  Cobalt-dihydro-precorrin 6 => Cobalt-precorrin 7. Cobalt-dihydro-precorrin 6 + S-Adenosyl-L-methionine <=> Cobalt-precorrin 7 + S-Adenosyl-L-homocysteine + CO2 (R07774, EC 2.1.1.196). Catalysed by precorrin-6B C5,15-methyltransferase / cobalt-precorrin-6B C5,C15-methyltransferase: cobL.
  Cobalt-precorrin 7 => Cobalt-precorrin 8. Cobalt-precorrin 7 + S-Adenosyl-L-methionine <=> Cobalt-precorrin 8 + S-Adenosyl-L-homocysteine (R07775, EC 2.1.1.289). Catalysed by precorrin-6B C5,15-methyltransferase / cobalt-precorrin-6B C5,C15-methyltransferase: cobL.
  Cobalt-precorrin 8 <=> Cobyrinate (R05814, EC 5.4.99.60). Catalysed by precorrin-8X/cobalt-precorrin-8 methylmutase: cobH.
  Cobyrinate => Cob(II)yrinate a,c diamide. Cobyrinate + 2 L-Glutamine + 2 ATP + 2 H2O <=> Cob(II)yrinate a,c diamide + 2 L-Glutamate + 2 ADP + 2 Orthophosphate (R05815, EC 6.3.5.11). Catalysed by cobyrinic acid a,c-diamide synthase: cobB_3.
  Malonyl-[acp] methyl ester => 3-Ketoglutaryl-[acp] methyl ester. Malonyl-[acp] methyl ester + Malonyl-[acyl-carrier protein] <=> 3-Ketoglutaryl-[acp] methyl ester + CO2 + Acyl-carrier protein (R10115, EC 2.3.1.179). Catalysed by 3-oxoacyl-[acyl-carrier-protein] synthase II: fabF (ERS450000_02203), ppsC_1 (ERS450000_02789).
  3-Ketoglutaryl-[acp] methyl ester => 3-Hydroxyglutaryl-[acp] methyl ester. 3-Ketoglutaryl-[acp] methyl ester + NADPH + H+ <=> 3-Hydroxyglutaryl-[acp] methyl ester + NADP+ (R10116, EC 1.1.1.100). Catalysed by 3-oxoacyl-[acyl-carrier protein] reductase: fabG_1 (ERS450000_00132), fabG_3 (ERS450000_00627), fabG_5 (ERS450000_00637), fabG_11 (ERS450000_01242), fabG_13 (ERS450000_01504), fabG_16 (ERS450000_01739), fabG_25 (ERS450000_04401), fabG_27 (ERS450000_05582).
  Glutaryl-[acp] methyl ester => 3-Ketopimeloyl-[acp] methyl ester. Glutaryl-[acp] methyl ester + Malonyl-[acyl-carrier protein] <=> 3-Ketopimeloyl-[acp] methyl ester + CO2 + Acyl-carrier protein (R10119, EC 2.3.1.179). Catalysed by 3-oxoacyl-[acyl-carrier-protein] synthase II: fabF, ppsC_1.
  3-Ketopimeloyl-[acp] methyl ester => 3-Hydroxypimeloyl-[acp] methyl ester. 3-Ketopimeloyl-[acp] methyl ester + NADPH + H+ <=> 3-Hydroxypimeloyl-[acp] methyl ester + NADP+ (R10120, EC 1.1.1.100). Catalysed by 3-oxoacyl-[acyl-carrier protein] reductase: fabG_1, fabG_3, fabG_5, fabG_11, fabG_13, fabG_16, fabG_25, fabG_27.
  4-Hydroxy-3-polyprenylbenzoate => 2-Polyprenylphenol. 2-Polyprenylphenol + CO2 <=> 4-Hydroxy-3-polyprenylbenzoate (R04985, EC 4.1.1.98). Catalysed by flavin prenyltransferase: pad1 (ERS450000_00285).
  2-Methoxy-6-all-trans-polyprenyl-1,4-benzoquinol => 5-Methoxy-2-methyl-3-(all-trans-polyprenyl)benzene-1,4-diol. S-Adenosyl-L-methionine + 2-Methoxy-6-all-trans-polyprenyl-1,4-benzoquinol <=> S-Adenosyl-L-homocysteine + 5-Methoxy-2-methyl-3-(all-trans-polyprenyl)benzene-1,4-diol (R09737, EC 2.1.1.201). Catalysed by demethylmenaquinone methyltransferase / 2-methoxy-6-polyprenyl-1,4-benzoquinol methylase: ubiE_6.
  D-Fructose 6-phosphate => D-Mannose 6-phosphate. D-Mannose 6-phosphate <=> D-Fructose 6-phosphate (R00772, EC 5.3.1.8). Catalysed by mannose-6-phosphate isomerase: manA (ERS450000_05301).
  D-Mannose 1-phosphate => GDP-mannose. GTP + D-Mannose 1-phosphate <=> Diphosphate + GDP-mannose (R00885, EC 2.7.7.13). Catalysed by mannose-1-phosphate guanylyltransferase: glgC_2 (ERS450000_05292).
  D-Glucose 1-phosphate => UDP-glucose. UTP + D-Glucose 1-phosphate <=> Diphosphate + UDP-glucose (R00289, EC 2.7.7.9). Catalysed by UTP--glucose-1-phosphate uridylyltransferase: gtaB_1 (ERS450000_02335), gtaB_2 (ERS450000_04951).
  UDP-glucose => UDP-glucuronate. UDP-glucose + H2O + 2 NAD+ <=> UDP-glucuronate + 2 NADH + 2 H+ (R00286, EC 1.1.1.22). Catalysed by UDPglucose 6-dehydrogenase: ywqF (ERS450000_04443).
  2-Oxo-3-hydroxy-4-phosphobutanoate <=> O-Phospho-4-hydroxy-L-threonine. O-Phospho-4-hydroxy-L-threonine + 2-Oxoglutarate <=> 2-Oxo-3-hydroxy-4-phosphobutanoate + L-Glutamate (R05085, EC 2.6.1.52). Catalysed by phosphoserine aminotransferase: serC (ERS450000_03454).
  Pyridoxine phosphate => Pyridoxal phosphate. Pyridoxine phosphate + Oxygen <=> Hydrogen peroxide + Pyridoxal phosphate (R00278, EC 1.4.3.5). Catalysed by pyridoxamine 5'-phosphate oxidase: pdxH (ERS450000_03450).
  (2S)-2-Phospholactate => (2S)-Lactyl-2-diphospho-5'-guanosine. (2S)-2-Phospholactate + GTP <=> (2S)-Lactyl-2-diphospho-5'-guanosine + Diphosphate (R09397, EC 2.7.7.68). Catalysed by 2-phospho-L-lactate/phosphoenolpyruvate guanylyltransferase: cofC (ERS450000_05708).
  (2S)-Lactyl-2-diphospho-5'-guanosine + 7,8-Didemethyl-8-hydroxy-5-deazariboflavin => Coenzyme F420-0. 7,8-Didemethyl-8-hydroxy-5-deazariboflavin + (2S)-Lactyl-2-diphospho-5'-guanosine <=> Coenzyme F420-0 + GMP (R09398, EC 2.7.8.28). Catalysed by LPPG:FO 2-phospho-L-lactate transferase: ERS450000_05307.
  3-Aminopropanal => beta-Alanine. 3-Aminopropanal + NAD+ + H2O <=> beta-Alanine + NADH + H+ (R00904, EC 1.2.1.3). Catalysed by aldehyde dehydrogenase (NAD+): ERS450000_04384, ERS450000_05265.
  8-Amino-7-(carboxyamino)nonanoate => Dethiobiotin. 8-Amino-7-(carboxyamino)nonanoate + ATP <=> Dethiobiotin + ADP + Orthophosphate (R12934, EC 6.3.3.3). Catalysed by dethiobiotin synthetase: bioD.
  L-Glutamate => gamma-L-Glutamyl-L-cysteine. ATP + L-Glutamate + L-Cysteine <=> ADP + Orthophosphate + gamma-L-Glutamyl-L-cysteine (R00894, EC 6.3.2.2). Catalysed by glutamate---cysteine ligase: gshA (ERS450000_05022).
  D-Ribose 5-phosphate + D-Glyceraldehyde 3-phosphate + L-Glutamine => Pyridoxal phosphate. D-Ribose 5-phosphate + D-Glyceraldehyde 3-phosphate + L-Glutamine <=> Pyridoxal phosphate + L-Glutamate + 3 H2O + Orthophosphate (R10089, EC 4.3.3.6). Catalysed by pyridoxal 5'-phosphate synthase pdxS subunit: pdxS (ERS450000_00347); pyridoxal 5'-phosphate synthase pdxT subunit: pdxT (ERS450000_00349).
  Chorismate => 4-Amino-4-deoxychorismate. Chorismate + L-Glutamine <=> 4-Amino-4-deoxychorismate + L-Glutamate (R01716, EC 2.6.1.85). Catalysed by para-aminobenzoate synthetase component II: pabA (ERS450000_04167); para-aminobenzoate synthetase: pabB (ERS450000_02560).
  4-Amino-4-deoxychorismate => 4-Aminobenzoate. 4-Amino-4-deoxychorismate <=> 4-Aminobenzoate + Pyruvate (R05553, EC 4.1.3.38). Catalysed by 4-amino-4-deoxychorismate lyase: dat (ERS450000_03635).
  Heme => Heme O. Heme + H2O + trans,trans-Farnesyl diphosphate <=> Heme O + Diphosphate (R07411, EC 2.5.1.141). Catalysed by heme o synthase: ctaB (ERS450000_00484).
  Heme O => Heme A. Heme O + H2O + 2 Acceptor <=> Heme A + 2 Reduced acceptor (R07412, EC 1.17.99.9). Catalysed by heme a synthase: ctaA (ERS450000_00489).
  GTP => 7,8-Dihydroneopterin 3'-triphosphate. GTP + H2O <=> 7,8-Dihydroneopterin 3'-triphosphate + Formate (R00424, EC 3.5.4.16). Catalysed by GTP cyclohydrolase IA: folE_1, folE_2.
  4-Methyl-5-(2-phosphooxyethyl)thiazole + 4-Amino-5-hydroxymethyl-2-methylpyrimidine diphosphate => Thiamin monophosphate. 4-Amino-5-hydroxymethyl-2-methylpyrimidine diphosphate + 4-Methyl-5-(2-phosphooxyethyl)thiazole <=> Diphosphate + Thiamin monophosphate (R03223, EC 2.5.1.3). Catalysed by thiamine-phosphate pyrophosphorylase: thiE.
  NAD+ => NADP+. ATP + NAD+ <=> ADP + NADP+ (R00104, EC 2.7.1.23). Catalysed by NAD+ kinase: ppnK (ERS450000_02113).
  Dihydrofolate <=> Folate. Dihydrofolate + NAD+ <=> Folate + NADH + H+ (R02235, EC 1.5.1.3). Catalysed by dihydrofolate reductase: folA.
  Folate => Tetrahydrofolate. Tetrahydrofolate + 2 NAD+ <=> Folate + 2 NADH + 2 H+ (R00937, EC 1.5.1.3). Catalysed by dihydrofolate reductase: folA.
  Tetrahydrofolate <=> THF-L-glutamate. ATP + Tetrahydrofolate + L-Glutamate <=> ADP + Orthophosphate + THF-L-glutamate (R00942, EC 6.3.2.17). Catalysed by dihydrofolate synthase / folylpolyglutamate synthase: fgs.
  Folate => Tetrahydrofolate. Tetrahydrofolate + 2 NADP+ <=> Folate + 2 NADPH + 2 H+ (R00940, EC 1.5.1.3). Catalysed by dihydrofolate reductase: folA.
  Dihydrofolate <=> Folate. Dihydrofolate + NADP+ <=> Folate + NADPH + H+ (R02236, EC 1.5.1.3). Catalysed by dihydrofolate reductase: folA.
  Thiamine => 5-(2-Hydroxyethyl)-4-methylthiazole + 4-Amino-5-hydroxymethyl-2-methylpyrimidine. Thiamine + H2O <=> 4-Amino-5-hydroxymethyl-2-methylpyrimidine + 5-(2-Hydroxyethyl)-4-methylthiazole + H+ (R02133, EC 3.5.99.2). Catalysed by thiaminase (transcriptional activator TenA): tenA (ERS450000_02659).
  4-Amino-5-hydroxymethyl-2-methylpyrimidine => 4-Amino-2-methyl-5-(phosphooxymethyl)pyrimidine. ATP + 4-Amino-5-hydroxymethyl-2-methylpyrimidine <=> ADP + 4-Amino-2-methyl-5-(phosphooxymethyl)pyrimidine (R03471, EC 2.7.1.49). Catalysed by hydroxymethylpyrimidine/phosphomethylpyrimidine kinase: thiD.
  Enzyme N6-(dihydrolipoyl)lysine <=> Enzyme N6-(lipoyl)lysine. Enzyme N6-(dihydrolipoyl)lysine + NAD+ <=> Enzyme N6-(lipoyl)lysine + NADH + H+ (R07618, EC 1.8.1.4). Catalysed by dihydrolipoyl dehydrogenase: lpd (ERS450000_04616).
  L-Methionine => S-Adenosyl-L-methionine. Orthophosphate + Diphosphate + S-Adenosyl-L-methionine <=> ATP + L-Methionine + H2O (R00177, EC 2.5.1.6). Catalysed by S-adenosylmethionine synthetase: metK (ERS450000_00442).
  Nicotinamide => Nicotinate. Nicotinamide + H2O <=> Nicotinate + Ammonia (R01268, EC 3.5.1.19). Catalysed by nicotinamidase/pyrazinamidase: ERS450000_03027.
  Nicotinate => Nicotinate D-ribonucleotide. Nicotinate D-ribonucleotide + Diphosphate + ADP + Orthophosphate <=> Nicotinate + 5-Phospho-alpha-D-ribose 1-diphosphate + ATP + H2O + H+ (R01724, EC 6.3.4.21). Catalysed by nicotinate phosphoribosyltransferase: ERS450000_03026.
  Cob(I)alamin => Cobamide coenzyme. ATP + Cob(I)alamin <=> Triphosphate + Cobamide coenzyme (R01492, EC 2.5.1.17). Catalysed by cob(I)alamin adenosyltransferase: ERS450000_03043; cob(I)alamin adenosyltransferase: cobO.
  3-(4-Hydroxyphenyl)pyruvate => Homogentisate. 3-(4-Hydroxyphenyl)pyruvate + Oxygen <=> Homogentisate + CO2 (R02521, EC 1.13.11.27). Catalysed by 4-hydroxyphenylpyruvate dioxygenase: hpd (ERS450000_04810).
  L-Cysteine => [Enzyme]-S-sulfanylcysteine. [Enzyme]-cysteine + L-Cysteine <=> [Enzyme]-S-sulfanylcysteine + L-Alanine (R07460, EC 2.8.1.7). Catalysed by cysteine desulfurase: nifS (ERS450000_05642).
  Reduced FMN => Dimethylbenzimidazole. Reduced FMN + Oxygen <=> Dimethylbenzimidazole + D-Erythrose 4-phosphate + H2O (R09083, EC 1.13.11.79). Catalysed by 5,6-dimethylbenzimidazole synthase: nox_2 (ERS450000_05323).
  7,8-Dihydrobiopterin => Tetrahydrobiopterin. Tetrahydrobiopterin + NADP+ <=> 7,8-Dihydrobiopterin + NADPH + H+ (R11765, EC 1.5.1.3). Catalysed by dihydrofolate reductase: folA.
  THF-polyglutamate <=> THF-polyglutamate. ATP + THF-polyglutamate(n) + L-Glutamate <=> ADP + Orthophosphate + THF-polyglutamate(n+1) (R04241, EC 6.3.2.17). Catalysed by dihydrofolate synthase / folylpolyglutamate synthase: fgs.

## Modules complete in this genome
  Tetrahydrofolate biosynthesis, GTP => THF (M00126)
  Adenine ribonucleotide biosynthesis, IMP => ADP,ATP (M00049)
  Pyrimidine ribonucleotide biosynthesis, UMP => UDP/UTP,CDP/CTP (M00052)
  NAD biosynthesis, aspartate => quinolinate => NAD (M00115)
  Pantothenate biosynthesis, valine/L-aspartate => pantothenate (M00119)
  Coenzyme A biosynthesis, pantothenate => CoA (M00120)
  Cobalamin biosynthesis, cobyrinate a,c-diamide => cobalamin (M00122)
  Biotin biosynthesis, pimeloyl-ACP/CoA => biotin (M00123)
  Siroheme biosynthesis, glutamyl-tRNA => siroheme (M00846)
  Lipoic acid biosynthesis, plants and bacteria, octanoyl-ACP => dihydrolipoyl-E2/H (M00881)
  Heme biosynthesis, bacteria, glutamyl-tRNA => coproporphyrin III => heme (M00926)
  Pyridoxal phosphate biosynthesis, R5P + glyceraldehyde-3P + glutamine => pyridoxal-P (M00916)
